One subsystem of AGORA2 Sutterella wadsworthensis HGA0223, a genome-scale metabolic model of Sutterella wadsworthensis HGA0223, version 2.01: 10 reactions and 11 genes.

- Amide + Water ⇌ R total + Ammonium in the cytosol. Amide hydrolase, encoded by HMPREF1476_RS08320.
- 2,3-bisphosphonato-D-glycerate(5-) + ATP + proton ⇌ ADP + Cyclic 2,3-bisphospho-D-glycerate + hydrogenphosphate in the cytosol. cyclic 2,3-diphosphoglycerate synthase, encoded by HMPREF1476_RS07850.
- L-arginine + Glyceraldehyde 3-phosphate ⇌ proton + L-N2-(2-Carboxyethyl)arginine + hydrogenphosphate in the cytosol. D-Glyceraldehyde 3-phosphate phosphatase, encoded by HMPREF1476_RS12110 or WP_005431665.1.
- Carbon dioxide + Water ⇌ proton + Bicarbonate in the cytosol. Carboxylic Acid Dissociation (EC 4.2.1.1), encoded by I6J16_RS07840 [WP_005431147.1] or HMPREF1476_RS01935.
- Histone-N6-Acetyl-L-Lysine + Coenzyme A ⇌ Histone-L-Lysine + Acetyl-CoA in the cytosol. Histone Acetyltransferase (EC 2.3.1.48), encoded by I6J16_RS11345 [WP_016475190.1] or I6J16_RS06155 [WP_016474091.1] or I6J16_RS11720 [WP_016475143.1].
- 2-Hydroxymethylnaphthalene + Nicotinamide adenine dinucleotide ⇌ 2-Naphthaldehyde + proton + Nicotinamide adenine dinucleotide - reduced in the cytosol. alcohol:NAD+ oxidoreductase, encoded by HMPREF1476_RS06705.
- 1-Hydroxymethylnaphthalene + Nicotinamide adenine dinucleotide ⇌ 1-Naphthaldehyde + proton + Nicotinamide adenine dinucleotide - reduced in the cytosol. alcohol:NAD+ oxidoreductase, encoded by HMPREF1476_RS06705.
- Primary alcohol + Nicotinamide adenine dinucleotide ⇌ Aldehyde + proton + Nicotinamide adenine dinucleotide - reduced in the cytosol. primary_alcohol:NAD+ oxidoreductase, encoded by HMPREF1476_RS06705.
- Secondary alcohol + Nicotinamide adenine dinucleotide ⇌ proton + Ketone + Nicotinamide adenine dinucleotide - reduced in the cytosol. Secondary_alcohol:NAD+ oxidoreductase, encoded by HMPREF1476_RS06705.
- tRNA-Uridine + S-Adenosyl-L-methionine ⇌ 5-Methylthioadenosine + 5 proton + tRNA 3-(3-amino-3-carboxypropyl)-uridine in the cytosol. S-Adenosyl-L-methionine:tRNA-uridine 3-(3-amino-3-carboxypropyl)transferase, encoded by HMPREF1476_RS00425.

Subsystem: Miscellaneous